Xylene degradation in Staphylococcus aureus subsp. aureus JH9
Subsystem of 359786.13 (emmamglass/PATHGENN), a genome-scale metabolic model of Staphylococcus aureus subsp. aureus JH9. It holds 3 reactions and 3 genes.
The model file names no subsystems; reactions are grouped by the subsystem or pathway that their identifiers have in BiGG, VMH, KEGG or MetaCyc, so a group may be only a fragment of its pathway.
The model names genes by KEGG entries, such as sau:SAS044. These are probably homologs, not this organism's own genes.

- 2-Hydroxy-5-methyl-cis,cis-muconate <=> 2-Oxo-5-methyl-cis-muconate in the cytosol. 2-Hydroxy-5-Methyl-Cis,Cis-Muconate 2-Oxo-5-Methyl-Cis-Muconate Isomerase (EC 5.3.2.-), encoded by sau:SAS044.
- 4-Methylcatechol + O2 => 2-Hydroxy-5-methyl-cis,cis-muconic semialdehyde + H+ in the cytosol. 4-Methylcatechol:oxygen 2,3-oxidoreductase(decyclizing) (EC 1.13.11.2), encoded by sau:SA2310 or sau:SA1037.
- 3-Methylcatechol + O2 => 2-Hydroxy-6-oxo-hept-2,4-dienoate + H+ in the cytosol. 3-Methylcatechol:oxygen 2,3-oxidoreductase(decyclizing) (EC 1.13.11.2), encoded by sau:SA2310 or sau:SA1037.